One subsystem of KBase model GCF_000284335.1, a genome-scale metabolic model of Caldisericum exile AZM16c01: 6 reactions and 3 genes.
The model file names no subsystems; reactions are grouped by the subsystem or pathway that their identifiers have in BiGG, VMH, KEGG or MetaCyc, so a group may be only a fragment of its pathway.

reaction | equation | compartment | EC | gene rule | PMID
5,10-methylenetetrahydrofolate:NADP+ oxidoreductase | NADP + 5-10-Methylenetetrahydrofolate <=> NADPH + 5-10-Methenyltetrahydrofolate | cytosol | 1.5.1.5 | CSE_RS02545 | -
5,10-Methenyltetrahydrofolate 5-hydrolase(decyclizing) | H2O + 5-10-Methenyltetrahydrofolate <=> H+ + 10-Formyltetrahydrofolate | cytosol | 3.5.4.9 | CSE_RS06310 or CSE_RS02545 | -
Formate:tetrahydrofolate ligase (ADP-forming) | ATP + Formate + Tetrahydrofolate <=> ADP + Phosphate + 10-Formyltetrahydrofolate | cytosol | 6.3.4.3 | CSE_RS06310 | -
5-Formiminotetrahydrofolate ammonia-lyase (cyclizing) | NH3 + 5-10-Methenyltetrahydrofolate => 2 H+ + 5-Formiminotetrahydrofolate | cytosol | 4.3.1.4 | CSE_RS04155 | -
5-methyltetrahydrofolate:NAD+ oxidoreductase | NADH + H+ + 5-10-Methylenetetrahydrofolate => NAD + 5-Methyltetrahydrofolate | cytosol | 1.5.1.20 | - | -
5,6,7,8-Tetrahydrofolate:NADP+ oxidoreductase | NADPH + H+ + Dihydrofolate => NADP + Tetrahydrofolate | cytosol | 1.5.1.3 | - | -

Subsystem: One carbon pool by folate